One subsystem of AGORA2 Acinetobacter baumannii AB4A3, a genome-scale metabolic model of Acinetobacter baumannii AB4A3, version 2.01: 11 reactions and 8 genes.

- apoprotein + CoA => acyl carrier protein + H+ + adenosine 3,5-bismonophosphate(4-) in the cytosol. acyl-carrier protein synthase (EC 2.7.8.7), no gene assigned.
- 3-methyl-2-oxobutanoate + H2O + 5,10-Methylenetetrahydrofolate => 2-Dehydropantoate + 5,6,7,8-Tetrahydrofolate in the cytosol. 3-methyl-2-oxobutanoate hydroxymethyltransferase (EC 2.1.2.11), encoded by 1222032.3.1702.peg.
- 2-Dehydropantoate + H+ + NADPH <=> NADP+ + (R)-Pantoate in the cytosol. 2 dehydropantoate 2 reductase (EC 1.1.1.169), encoded by B821_RS0110070.
- beta-alanine + ATP + (R)-Pantoate => AMP + H+ + (R)-Pantothenate + Diphosphate in the cytosol. pantothenate synthase (EC 6.3.2.1), encoded by 1222032.3.1703.peg.
- ATP + (R)-Pantothenate => D-4-Phosphopantothenate + ADP + H+ in the cytosol. Pantothenate Kinase (EC 2.7.1.33), encoded by 1222032.3.3065_9.peg.
- D-4-Phosphopantothenate + ATP + L-cysteine => N-((R)-4-Phosphopantothenoyl)-L-cysteine + AMP + H+ + Diphosphate in the cytosol. Phosphopantothenate-Cysteine Ligase (EC 6.3.2.-, 6.3.2.5), encoded by B821_RS0109080.
- N-((R)-4-Phosphopantothenoyl)-L-cysteine + H+ => CO2 + Pantetheine 4-phosphate in the cytosol. Phosphopantothenoylcysteine Decarboxylase (EC 4.1.1.36), encoded by 1222032.3.1789.peg.
- ATP + H+ + Pantetheine 4-phosphate => Dephospho-CoA + Diphosphate in the cytosol. Phosphopantetheine Adenylyltransferase (Ec 2.7.7.3), encoded by 1222032.3.2955_15.peg.
- ATP + Dephospho-CoA => ADP + CoA + H+ in the cytosol. Dephospho Coenzyme A Kinase (EC 2.7.1.24), encoded by 1222032.3.977_12.peg.
- ATP + pantetheine <=> ADP + H+ + Pantetheine 4-phosphate in the cytosol. ATP:Pantothenate 4-Phosphotransferase (EC 2.7.1.33), encoded by 1222032.3.3065_9.peg.
- D-4-Phosphopantothenate + CTP + L-cysteine => N-((R)-4-Phosphopantothenoyl)-L-cysteine + CMP + H+ + Diphosphate in the cytosol. (R)-4-Phosphopantothenate:L-Cysteine Ligase Ec:6.3.2.5, encoded by 1222032.3.1789.peg.

Subsystem: CoA synthesis